A KEGG organism pathway
Organism: Amycolatopsis sp. CA-230715 (Prokaryotes > Bacteria > Actinomycetota > Amycolatopsis)
Projected from a reference pathway through KEGG orthologs, so not all of it need apply to this organism.
Only part of this genome's gene assignments is listed here.

Reaction sequence 1 (genes listed for only part of it)
(1) L-Lysine => 5-Aminopentanamide. L-Lysine + Oxygen <=> 5-Aminopentanamide + CO2 + H2O (R00449, EC 1.13.12.2). Catalysed by lysine 2-monooxygenase: iaaM_1 (HUW46_01442), iaaM_2 (HUW46_01924).
(2) 5-Aminopentanamide => 5-Aminopentanoate. 5-Aminopentanamide + H2O <=> 5-Aminopentanoate + Ammonia (R02273, EC 3.5.1.30). Catalysed by 5-aminopentanamidase: ramA_1 (HUW46_01441).
(3) 5-Aminopentanoate <=> 5-Oxopentanoate. 5-Aminopentanoate + 2-Oxoglutarate <=> 5-Oxopentanoate + L-Glutamate (R02274, EC 2.6.1.48). Catalysed by 4-aminobutyrate aminotransferase / (S)-3-amino-2-methylpropionate transaminase / 5-aminovalerate transaminase: gabT_1 (HUW46_02493), gabT_2 (HUW46_07347).
(4) 5-Oxopentanoate <=> Glutarate. 5-Oxopentanoate + NAD+ + H2O <=> Glutarate + NADH + H+ (R02401, EC 1.2.1.20). Catalysed by succinate-semialdehyde dehydrogenase / glutarate-semialdehyde dehydrogenase: gabD2 (HUW46_00903), gabD1_1 (HUW46_01893), sad (HUW46_05801), gabD1_2 (HUW46_08433), gabD_2 (HUW46_09506).
(5) Glutarate + 2-Oxoglutarate => (S)-2-Hydroxyglutarate + Succinate. Reaction R12216.
(6) (S)-2-Hydroxyglutarate => 2-Oxoglutarate. (S)-2-Hydroxyglutarate + Quinone <=> 2-Oxoglutarate + Hydroquinone (R12217, EC 1.1.5.13). Catalysed by (S)-2-hydroxyglutarate dehydrogenase: lhgO (HUW46_03658).
(7) From the product of step 4: Glutarate => Glutaryl-CoA. Reaction R13035.
(8) Glutaryl-CoA => Crotonoyl-CoA. Glutaryl-CoA + Electron-transferring flavoprotein <=> Crotonoyl-CoA + Reduced electron-transferring flavoprotein + CO2 (R02488, EC 1.3.8.6). Catalysed by glutaryl-CoA dehydrogenase: mmgC_1 (HUW46_00642), acdA_1 (HUW46_01488), mmgC_7 (HUW46_03119), mmgC_10 (HUW46_07345).
(9) Crotonoyl-CoA => (S)-3-Hydroxybutanoyl-CoA. (S)-3-Hydroxybutanoyl-CoA <=> Crotonoyl-CoA + H2O (R03026, EC 4.2.1.17). Catalysed by enoyl-CoA hydratase: HUW46_06643; 3-hydroxyacyl-CoA dehydrogenase / enoyl-CoA hydratase / 3-hydroxybutyryl-CoA epimerase: fadJ_3 (HUW46_05790).
(10) (S)-3-Hydroxybutanoyl-CoA <=> Acetoacetyl-CoA. (S)-3-Hydroxybutanoyl-CoA + NAD+ <=> Acetoacetyl-CoA + NADH + H+ (R01975, EC 1.1.1.35). Catalysed by 3-hydroxyacyl-CoA dehydrogenase / enoyl-CoA hydratase / 3-hydroxybutyryl-CoA epimerase: fadJ_3.
(11) Acetoacetyl-CoA => Acetyl-CoA. 2 Acetyl-CoA <=> CoA + Acetoacetyl-CoA (R00238, EC 2.3.1.9). Catalysed by acetyl-CoA C-acetyltransferase: HUW46_00298, fadI (HUW46_04028), fadA_10 (HUW46_05539), fadA_11 (HUW46_05789), HUW46_06161, fadA5_3 (HUW46_08289).

Further reactions
  L-Lysine <=> D-Lysine (R00460, EC 5.1.1.10). Catalysed by amino-acid racemase: ygeA (HUW46_08864).
  Enzyme N6-(dihydrolipoyl)lysine => Enzyme N6-(lipoyl)lysine. Enzyme N6-(dihydrolipoyl)lysine + NAD+ <=> Enzyme N6-(lipoyl)lysine + NADH + H+ (R07618, EC 1.8.1.4). Catalysed by dihydrolipoyl dehydrogenase: pdhD (HUW46_06599), lpdC (HUW46_06826).
  L-Lysine <=> (3S)-3,6-Diaminohexanoate (R00461, EC 5.4.3.2). Catalysed by lysine 2,3-aminomutase: HUW46_08803.
  4-Trimethylammoniobutanal => 4-Trimethylammoniobutanoate. 4-Trimethylammoniobutanal + NAD+ + H2O <=> 4-Trimethylammoniobutanoate + NADH + H+ (R03283, EC 1.2.1.3). Catalysed by aldehyde dehydrogenase (NAD+): puuC_1 (HUW46_00940), aldA (HUW46_02820), betB_3 (HUW46_08235).

Name of this pathway: Lysine degradation - Amycolatopsis sp. CA-230715
KEGG pathway amyz00310
Class: Metabolism > Amino acid metabolism
